GFM_TBepimetabat3256_SEED_model (celawson87/reverseEcology): Fatty acid elongation
Organism: an organism or community that the file does not name
18 reactions and 18 genes.
The model file names no subsystems; reactions are grouped by the subsystem or pathway that their identifiers have in BiGG, VMH, KEGG or MetaCyc, so a group may be only a fragment of its pathway.

1. (S)-3-Hydroxytetradecanoyl-CoA hydro-lyase, EC 4.2.1.74
   (S)-3-Hydroxytetradecanoyl-CoA ⇌ H2O + (2E)-Tetradecenoyl-CoA  (cytosol_0)
   Genes: kb|g.236059.CDS.1676 or kb|g.236059.CDS.1146 or kb|g.236059.CDS.731 or kb|g.236059.CDS.188 or kb|g.236059.CDS.1521 or kb|g.236059.CDS.292 or kb|g.236059.CDS.559 or kb|g.236059.CDS.85 or kb|g.236059.CDS.228 or kb|g.236059.CDS.502 or kb|g.236059.CDS.1408

2. Lauroyl-CoA:acetyl-CoA C-acyltransferase, EC 2.3.1.16
   Lauroyl-CoA + Acetyl-CoA ⇌ CoA + 3-Oxotetradecanoyl-CoA  (cytosol_0)
   Genes: kb|g.236059.CDS.1145 or kb|g.236059.CDS.910 or kb|g.236059.CDS.1330 or kb|g.236059.CDS.911 or kb|g.236059.CDS.1168 or kb|g.236059.CDS.1628

3. (S)-3-Hydroxytetradecanoyl-CoA:NAD+ oxidoreductase, EC 1.1.1.35
   NAD + (S)-3-Hydroxytetradecanoyl-CoA ⇌ H+ + NADH + 3-Oxotetradecanoyl-CoA  (cytosol_0)
   Genes: unknown gene and kb|g.236059.CDS.338

4. (S)-Hydroxydecanoyl-CoA:NAD+ oxidoreductase, EC 1.1.1.35
   (S)-Hydroxydecanoyl-CoA + NAD ⇌ H+ + NADH + 3-Oxodecanoyl-CoA  (cytosol_0)
   Genes: unknown gene and kb|g.236059.CDS.338

5. Octanoyl-CoA:acetyl-CoA C-acyltransferase, EC 2.3.1.16
   Octanoyl-CoA + Acetyl-CoA ⇌ 3-Oxodecanoyl-CoA + CoA  (cytosol_0)
   Genes: kb|g.236059.CDS.1145 or kb|g.236059.CDS.910 or kb|g.236059.CDS.1330 or kb|g.236059.CDS.911 or kb|g.236059.CDS.1168 or kb|g.236059.CDS.1628

6. (S)-Hydroxydecanoyl-CoA hydro-lyase, EC 4.2.1.74
   (S)-Hydroxydecanoyl-CoA ⇌ H2O + (2E)-Decenoyl-CoA  (cytosol_0)
   Genes: kb|g.236059.CDS.1676 or kb|g.236059.CDS.1146 or kb|g.236059.CDS.731 or kb|g.236059.CDS.188 or kb|g.236059.CDS.1521 or kb|g.236059.CDS.292 or kb|g.236059.CDS.559 or kb|g.236059.CDS.85 or kb|g.236059.CDS.228 or kb|g.236059.CDS.502 or kb|g.236059.CDS.1408

7. (S)-3-Hydroxydodecanoyl-CoA hydro-lyase, EC 4.2.1.74
   (S)-3-Hydroxydodecanoyl-CoA ⇌ (2E)-Dodecenoyl-CoA + H2O  (cytosol_0)
   Genes: kb|g.236059.CDS.1676 or kb|g.236059.CDS.1146 or kb|g.236059.CDS.731 or kb|g.236059.CDS.188 or kb|g.236059.CDS.1521 or kb|g.236059.CDS.292 or kb|g.236059.CDS.559 or kb|g.236059.CDS.85 or kb|g.236059.CDS.228 or kb|g.236059.CDS.502 or kb|g.236059.CDS.1408

8. Hexanoyl-CoA:acetyl-CoA C-acyltransferase, EC 2.3.1.16
   Hexanoyl-CoA + Acetyl-CoA ⇌ 3-Oxooctanoyl-CoA + CoA  (cytosol_0)
   Genes: kb|g.236059.CDS.1145 or kb|g.236059.CDS.910 or kb|g.236059.CDS.1330 or kb|g.236059.CDS.911 or kb|g.236059.CDS.1168 or kb|g.236059.CDS.1628

9. (S)-Hydroxyoctanoyl-CoA:NAD+ oxidoreductase, EC 1.1.1.35
   (S)-Hydroxyoctanoyl-CoA + NAD ⇌ H+ + NADH + 3-Oxooctanoyl-CoA  (cytosol_0)
   Genes: unknown gene and kb|g.236059.CDS.338

10. (S)-3-Hydroxyhexadecanoyl-CoA:NAD+ oxidoreductase, EC 1.1.1.35
   NAD + (S)-3-Hydroxyhexadecanoyl-CoA ⇌ H+ + 3-Oxopalmitoyl-CoA + NADH  (cytosol_0)
   Genes: unknown gene and kb|g.236059.CDS.338

11. myristoyl-CoA:acetylCoA C-myristoyltransferase, EC 2.3.1.16
   Myristoyl-CoA + Acetyl-CoA ⇌ 3-Oxopalmitoyl-CoA + CoA  (cytosol_0)
   Genes: kb|g.236059.CDS.1145 or kb|g.236059.CDS.910 or kb|g.236059.CDS.1330 or kb|g.236059.CDS.911 or kb|g.236059.CDS.1168 or kb|g.236059.CDS.1628

12. (S)-3-Hydroxydodecanoyl-CoA:NAD+ oxidoreductase, EC 1.1.1.35
   (S)-3-Hydroxydodecanoyl-CoA + NAD ⇌ H+ + NADH + 3-Oxododecanoyl-CoA  (cytosol_0)
   Genes: unknown gene and kb|g.236059.CDS.338

13. Decanoyl-CoA:acetyl-CoA C-acyltransferase, EC 2.3.1.16
   Decanoyl-CoA + Acetyl-CoA ⇌ 3-Oxododecanoyl-CoA + CoA  (cytosol_0)
   Genes: kb|g.236059.CDS.1145 or kb|g.236059.CDS.910 or kb|g.236059.CDS.1330 or kb|g.236059.CDS.911 or kb|g.236059.CDS.1168 or kb|g.236059.CDS.1628

14. (S)-Hydroxyhexanoyl-CoA hydro-lyase, EC 4.2.1.74
   (S)-Hydroxyhexanoyl-CoA ⇌ H2O + (2E)-Hexenoyl-CoA  (cytosol_0)
   Genes: kb|g.236059.CDS.1676 or kb|g.236059.CDS.1146 or kb|g.236059.CDS.731 or kb|g.236059.CDS.188 or kb|g.236059.CDS.1521 or kb|g.236059.CDS.292 or kb|g.236059.CDS.559 or kb|g.236059.CDS.85 or kb|g.236059.CDS.228 or kb|g.236059.CDS.502 or kb|g.236059.CDS.1408

15. Acetyl-CoA:acetyl-CoA C-acetyltransferase, EC 2.3.1.16
   Butyryl-CoA + Acetyl-CoA ⇌ CoA + 3-Oxohexanoyl-CoA  (cytosol_0)
   Genes: (kb|g.236059.CDS.1145 or kb|g.236059.CDS.910 or kb|g.236059.CDS.1330 or kb|g.236059.CDS.911 or kb|g.236059.CDS.1168 or kb|g.236059.CDS.1628) or (kb|g.236059.CDS.1145 or kb|g.236059.CDS.910 or kb|g.236059.CDS.1330 or kb|g.236059.CDS.911 or kb|g.236059.CDS.1168 or kb|g.236059.CDS.1628)

16. (S)-Hydroxyhexanoyl-CoA:NAD+ oxidoreductase, EC 1.1.1.35
   NAD + (S)-Hydroxyhexanoyl-CoA ⇌ H+ + NADH + 3-Oxohexanoyl-CoA  (cytosol_0)
   Genes: unknown gene and kb|g.236059.CDS.338

17. (S)-3-Hydroxyhexadecanoyl-CoA hydro-lyase, EC 4.2.1.74
   (S)-3-Hydroxyhexadecanoyl-CoA ⇌ (2E)-Hexadecenoyl-CoA + H2O  (cytosol_0)
   Genes: kb|g.236059.CDS.1676 or kb|g.236059.CDS.1146 or kb|g.236059.CDS.731 or kb|g.236059.CDS.188 or kb|g.236059.CDS.1521 or kb|g.236059.CDS.292 or kb|g.236059.CDS.559 or kb|g.236059.CDS.85 or kb|g.236059.CDS.228 or kb|g.236059.CDS.502 or kb|g.236059.CDS.1408

18. (S)-Hydroxyoctanoyl-CoA hydro-lyase, EC 4.2.1.74
   (S)-Hydroxyoctanoyl-CoA ⇌ H2O + (2E)-Octenoyl-CoA  (cytosol_0)
   Genes: kb|g.236059.CDS.1676 or kb|g.236059.CDS.1146 or kb|g.236059.CDS.731 or kb|g.236059.CDS.188 or kb|g.236059.CDS.1521 or kb|g.236059.CDS.292 or kb|g.236059.CDS.559 or kb|g.236059.CDS.85 or kb|g.236059.CDS.228 or kb|g.236059.CDS.502 or kb|g.236059.CDS.1408

Genes: kb|g.236059.CDS.1676, kb|g.236059.CDS.1146, kb|g.236059.CDS.731, kb|g.236059.CDS.188, kb|g.236059.CDS.1521, kb|g.236059.CDS.292, kb|g.236059.CDS.559, kb|g.236059.CDS.85, kb|g.236059.CDS.228, kb|g.236059.CDS.502, kb|g.236059.CDS.1408, kb|g.236059.CDS.1145, kb|g.236059.CDS.910, kb|g.236059.CDS.1330, kb|g.236059.CDS.911, kb|g.236059.CDS.1168, kb|g.236059.CDS.1628, kb|g.236059.CDS.338